# Degradation of aromatic compounds - Streptococcus pyogenes MGAS2096 (serotype M12)
KEGG pathway spj01220
Organism: Streptococcus pyogenes MGAS2096 (serotype M12) (Prokaryotes > Bacteria > Bacilli > Streptococcus)
The steps and any description are KEGG's general ones. This genome's genes are matched to them by orthology.
Class: Pathway map

## Reactions
  Catechol => 2-Hydroxymuconate semialdehyde. Catechol + Oxygen <=> 2-Hydroxymuconate semialdehyde (R00816, EC 1.13.11.2). Catalysed by catechol 2,3-dioxygenase: MGAS2096_Spy1820.
  2-Hydroxymuconate <=> gamma-Oxalocrotonate (R03966, EC 5.3.2.6). Catalysed by 4-oxalocrotonate tautomerase: MGAS2096_Spy0935.
  Acetaldehyde => Acetyl-CoA. Acetaldehyde + CoA + NAD+ <=> Acetyl-CoA + NADH + H+ (R00228, EC 1.2.1.10). Catalysed by acetaldehyde dehydrogenase / alcohol dehydrogenase: MGAS2096_Spy0041.
  4-Methylcatechol => 2-Hydroxy-5-methyl-cis,cis-muconic semialdehyde. 4-Methylcatechol + Oxygen <=> 2-Hydroxy-5-methyl-cis,cis-muconic semialdehyde (R05295, EC 1.13.11.2). Catalysed by catechol 2,3-dioxygenase: MGAS2096_Spy1820.
  2-Hydroxy-5-methyl-cis,cis-muconate <=> 2-Oxo-5-methyl-cis-muconate (R05389, EC 5.3.2.6). Catalysed by 4-oxalocrotonate tautomerase: MGAS2096_Spy0935.
  2,3-Dihydroxytoluene => 2-Hydroxy-6-keto-2,4-heptadienoate. 2,3-Dihydroxytoluene + Oxygen <=> 2-Hydroxy-6-keto-2,4-heptadienoate (R04089, EC 1.13.11.2). Catalysed by catechol 2,3-dioxygenase: MGAS2096_Spy1820.
  3-Vinylcatechol => 2-Hydroxy-6-oxoocta-2,4,7-trienoate. 3-Vinylcatechol + Oxygen <=> 2-Hydroxy-6-oxoocta-2,4,7-trienoate (R05404, EC 1.13.11.2). Catalysed by catechol 2,3-dioxygenase: MGAS2096_Spy1820.
  1-Hydroxymethylnaphthalene => 1-Naphthaldehyde. 1-Hydroxymethylnaphthalene + NAD+ <=> 1-Naphthaldehyde + NADH + H+ (R06917, EC 1.1.1.1). Catalysed by acetaldehyde dehydrogenase / alcohol dehydrogenase: MGAS2096_Spy0041; alcohol dehydrogenase, propanol-preferring: adhA (MGAS2096_Spy0042).
  (2-Naphthyl)methanol => 2-Naphthaldehyde. (2-Naphthyl)methanol + NAD+ <=> 2-Naphthaldehyde + NADH + H+ (R06927, EC 1.1.1.1). Catalysed by acetaldehyde dehydrogenase / alcohol dehydrogenase: MGAS2096_Spy0041; alcohol dehydrogenase, propanol-preferring: adhA.
